Generic genome-scale metabolic model of Homo sapiens (QuantitativeBiology/ai-hackathon-humangem): Biopterin metabolism
Organism: Homo sapiens
27 reactions and 12 genes.

reaction | equation | compartment | EC | gene rule | PMID
GTP 7,8-8,9-dihydrolase | GTP + H2O -> 6-[(1S,2R)-1,2-dihydroxy-3-triphosphooxypropyl]-7,8-dihydropterin + formate + H+ | cytosol | 3.5.4.16 | GCH1 | 10727395
6-pyruvoyltetrahydropterin synthase | 6-[(1S,2R)-1,2-dihydroxy-3-triphosphooxypropyl]-7,8-dihydropterin -> 6-pyruvoyltetrahydropterin + triphosphate | cytosol | 4.2.3.12 | PTS | 7493990
tetrahydrobiopterin:NADP+ oxidoreductase (6-pyruvoyltetrahydropterin-forming) | 6-pyruvoyltetrahydropterin + 2 H+ + 2 NADPH <-> 2 NADP+ + tetrahydrobiopterin | cytosol | 1.1.1.153 | SPR | -
L-Tryptophan, Tetrahydrobiopterin:Oxygen Oxidoreductase (5-Hydroxylating) | O2 + tetrahydrobiopterin + tryptophan -> 5-hydroxy-L-tryptophan + dihydrobiopterin + H2O | cytosol | 1.14.16.4 | TPH1 or TPH2 | -
5,6,7,8-tetrahydrobiopterin:NADP+ oxidoreductase | dihydrobiopterin + H+ + NADPH <-> NADP+ + tetrahydrobiopterin | cytosol | 1.5.1.34 | QDPR | 7317032
5-methyl-THF to 5,10-methylene-THF conversion | 5-methyl-THF + dihydrobiopterin -> 5,10-methylene-THF + H+ + tetrahydrobiopterin | cytosol | - | - | -
6-Lactoyl-5,6,7,8-tetrahydropterin:NADP+ 2'-oxidoreductase | 6-pyruvoyltetrahydropterin + H+ + NADPH -> 6-lactoyl-5,6,7,8-tetrahydropterin + NADP+ | cytosol | 1.1.1.153, 1.1.1.220 | SPR | 1883349, 2511841
tetrahydrobiopterin:NADP+ oxidoreductase | 6-lactoyl-5,6,7,8-tetrahydropterin + H+ + NADPH -> NADP+ + tetrahydrobiopterin | cytosol | 1.1.1.153 | SPR | 1883349
7,8-dihydroneopterin-3'-triphosphate phosphohydrolase (alkaline optimum) | 6-[(1S,2R)-1,2-dihydroxy-3-triphosphooxypropyl]-7,8-dihydropterin + 3 H2O -> dihydroneopterin + 2 H+ + 3 Pi | cytosol | 3.1.3.1 | ALPL or ALPP or ALPG or ALPI | 1730777
GTP cyclohydrolase | 2,5-diamino-6-(5-triphosphoryl-3,4-trihydroxy-2-oxopentyl)-amino-4-oxopyrimidine <-> 6-[(1S,2R)-1,2-dihydroxy-3-triphosphooxypropyl]-7,8-dihydropterin + H2O | cytosol | 3.5.4.16 | GCH1 | 10727395
formamidopyrimidine nucleoside triphosphate amidohydrolase | 2,5-diaminopyrimidine nucleoside triphosphate + formate + H+ <-> formamidopyrimidine nucleoside triphosphate + H2O | cytosol | 3.5.4.16 | GCH1 | 10727395
GTP 7,8-8,9-dihydrolase | GTP + H2O -> 6-[(1S,2R)-1,2-dihydroxy-3-triphosphooxypropyl]-7,8-dihydropterin + formate + H+ | nucleus | 3.5.4.16 | GCH1 | 10727395
GTP cyclohydrolase | 2,5-diamino-6-(5-triphosphoryl-3,4-trihydroxy-2-oxopentyl)-amino-4-oxopyrimidine <-> 6-[(1S,2R)-1,2-dihydroxy-3-triphosphooxypropyl]-7,8-dihydropterin + H2O | nucleus | 3.5.4.16 | GCH1 | 10727395
6-pyruvoyltetrahydropterin synthase | 6-[(1S,2R)-1,2-dihydroxy-3-triphosphooxypropyl]-7,8-dihydropterin -> 6-pyruvoyltetrahydropterin + triphosphate | nucleus | 4.2.3.12 | - | -
tetrahydrobiopterin:NADP+ oxidoreductase (6-pyruvoyltetrahydropterin-forming) | 6-pyruvoyltetrahydropterin + 2 H+ + 2 NADPH -> 2 NADP+ + tetrahydrobiopterin | nucleus | 1.1.1.153 | SPR | -
formamidopyrimidine nucleoside triphosphate amidohydrolase | 2,5-diaminopyrimidine nucleoside triphosphate + formate + H+ <-> formamidopyrimidine nucleoside triphosphate + H2O | nucleus | 3.5.4.16 | GCH1 | 10727395
GTP 8,9-hydrolase | GTP + H2O -> formamidopyrimidine nucleoside triphosphate | cytosol | 3.5.4.16 | GCH1 | 10727395
GTP 8,9-hydrolase | GTP + H2O -> formamidopyrimidine nucleoside triphosphate | nucleus | 3.5.4.16 | GCH1 | 10727395
4a-hydroxytetrahydrobiopterin dehydratase (4alpha-hydroxytetrahydrobiopterin) | 4alpha-hydroxytetrahydrobiopterin <-> H2O + O2-4a-cyclic-tetrahydrobiopterin | cytosol | 4.2.1.96 | PCBD2 or PCBD1 | 10727395, 8921004, 10727395, 10727395, 10727395
4a-hydroxytetrahydrobiopterin dehydratase (O2-4a-cyclic-tetrahydrobiopterin) | O2-4a-cyclic-tetrahydrobiopterin <-> quinonoid dihydrobiopterin | cytosol | 4.2.1.96 | PCBD2 or PCBD1 | -
4a-hydroxytetrahydrobiopterin hydro-lyase | 4alpha-hydroxytetrahydrobiopterin <-> H2O + quinonoid dihydrobiopterin | cytosol | 4.2.1.96 | PCBD2 or PCBD1 | 1988938, 1355046, 10727395
4a-hydroxytetrahydrobiopterin dehydratase (4alpha-hydroxytetrahydrobiopterin) | 4alpha-hydroxytetrahydrobiopterin <-> H2O + O2-4a-cyclic-tetrahydrobiopterin | nucleus | 4.2.1.96 | PCBD2 or PCBD1 | 10727395, 8921004, 10727395, 10727395, 10727395
4a-hydroxytetrahydrobiopterin dehydratase (O2-4a-cyclic-tetrahydrobiopterin) | O2-4a-cyclic-tetrahydrobiopterin <-> quinonoid dihydrobiopterin | nucleus | 4.2.1.96 | PCBD2 or PCBD1 | 8921004
4a-hydroxytetrahydrobiopterin hydro-lyase | 4alpha-hydroxytetrahydrobiopterin <-> H2O + quinonoid dihydrobiopterin | nucleus | 4.2.1.96 | PCBD2 or PCBD1 | 1988938, 1355046, 10727395
2,5-diaminopyrimidine nucleoside triphosphate mutase | 2,5-diamino-6-(5-triphosphoryl-3,4-trihydroxy-2-oxopentyl)-amino-4-oxopyrimidine <-> 2,5-diaminopyrimidine nucleoside triphosphate | cytosol | 3.5.4.16 | GCH1 | 10727395
2,5-diaminopyrimidine nucleoside triphosphate mutase | 2,5-diamino-6-(5-triphosphoryl-3,4-trihydroxy-2-oxopentyl)-amino-4-oxopyrimidine <-> 2,5-diaminopyrimidine nucleoside triphosphate | nucleus | 3.5.4.16 | GCH1 | 10727395
4a-hydroxytetrahydrobiopterin hydro-lyase | 4alpha-hydroxytetrahydrobiopterin -> dihydrobiopterin + H2O | cytosol | 4.2.1.96 | PCBD2 or PCBD1 | -

Genes: TPH1, TPH2, GCH1, PTS, SPR, QDPR, PCBD2, PCBD1, ALPL, ALPP, ALPG, ALPI